Reactions with no subsystem in Escherichia coli (genome 562.54940) (part 2 of 4)
Subsystem of BiGGr 562_54940, a genome-scale metabolic model of Escherichia coli (genome 562.54940). It holds 579 reactions and 265 genes.

reaction | equation | compartment | EC | gene rule | PMID
__Ecoli_panGEMs__EAR180y: Enoyl-[acyl-carrier-protein] reductase (NADPH) (n-C18:0) | hydron + NADPH(4-) + Trans-octadec-2-enoyl-[acyl-carrier protein] -> NADP(3-) + Octadecanoyl-ACP (n-C18:0ACP) | cytosol | - | FKEICJCK_01267 | -
__Ecoli_panGEMs__3OAR160: 3-oxoacyl-[acyl-carrier-protein] reductase (n-C16:0) | 3-Oxohexadecanoyl-[acyl-carrier protein] + hydron + NADPH(4-) <-> R-3-hydroxypalmitoyl-[acyl-carrier protein] + NADP(3-) | cytosol | - | FKEICJCK_01065 | -
__Ecoli_panGEMs__3HAD160: 3-hydroxyacyl-[acyl-carrier-protein] dehydratase (n-C16:0) | R-3-hydroxypalmitoyl-[acyl-carrier protein] -> H2O + Trans-Hexadec-2-enoyl-[acyl-carrier protein] | cytosol | - | FKEICJCK_00928 or FKEICJCK_00173 | -
__Ecoli_panGEMs__EAR160y: Enoyl-[acyl-carrier-protein] reductase (NADPH) (n-C16:0) | hydron + NADPH(4-) + Trans-Hexadec-2-enoyl-[acyl-carrier protein] -> NADP(3-) + Palmitoyl-ACP (n-C16:0ACP) | cytosol | - | FKEICJCK_01267 | -
__Ecoli_panGEMs__3OAS180: 3-oxoacyl-[acyl-carrier-protein] synthase (n-C18:0) | hydron + Malonyl-[acyl-carrier protein] + Palmitoyl-ACP (n-C16:0ACP) -> 3-Oxooctadecanoyl-[acyl-carrier protein] + Acyl carrier protein + CO2 | cytosol | - | FKEICJCK_01067 or FKEICJCK_02305 | -
__Ecoli_panGEMs__3OAR180: 3-oxoacyl-[acyl-carrier-protein] reductase (n-C18:0) | 3-Oxooctadecanoyl-[acyl-carrier protein] + hydron + NADPH(4-) <-> (R)-3-Hydroxyoctadecanoyl-[acyl-carrier protein] + NADP(3-) | cytosol | - | FKEICJCK_01065 | -
__Ecoli_panGEMs__3HAD180: 3-hydroxyacyl-[acyl-carrier-protein] dehydratase (n-C18:0) | (R)-3-Hydroxyoctadecanoyl-[acyl-carrier protein] -> H2O + Trans-octadec-2-enoyl-[acyl-carrier protein] | cytosol | - | FKEICJCK_00928 or FKEICJCK_00173 | -
__Ecoli_panGEMs__BIOMASS_Ec_iML1515_core_75p37M: Biomass reaction | 0.000223 (6R)-10-formyltetrahydrofolate(2-) [cytosol] + 2.6e-05 di-mu-sulfido-diiron(2+) [cytosol] + 0.000223 3-(all-trans-octaprenyl)benzene-1,2-diol [cytosol] + 0.00026 tetra-mu3-sulfido-tetrairon(2+) [cytosol] + 0.513689 L-alanine [cytosol] + 0.000223 (S)-S-adenosyl-L-methionine [cytosol] + 0.295792 L-argininium(1+) [cytosol] + 0.241055 L-asparagine [cytosol] + 0.241055 L-aspartate(1-) [cytosol] + 75.5522 ATP(4-) [cytosol] + 2e-06 biotinate [cytosol] + 0.005205 calcium(2+) [cytosol] + 0.005205 chloride [cytosol] + 0.000576 coenzyme A(4-) [cytosol] + 2.5e-05 cobalt(2+) [cytosol] + 0.133508 CTP(4-) [cytosol] + 0.000709 copper(2+) [cytosol] + 0.09158 L-cysteine zwitterion [cytosol] + 0.026166 dATP(4-) [cytosol] + 0.027017 dCTP(4-) [cytosol] + 0.027017 dGTP(4-) [cytosol] + 0.026166 dTTP(4-) [cytosol] + 0.000223 FAD [cytosol] + 0.006715 iron(2+) [cytosol] + 0.007808 iron(3+) [cytosol] + 0.26316 L-glutamine [cytosol] + 0.26316 L-glutamate(1-) [cytosol] + 0.612638 glycine [cytosol] + 0.215096 GTP(4-) [cytosol] + 70.0288 H2O [cytosol] + 0.094738 L-histidine zwitterion [cytosol] + 0.290529 L-isoleucine zwitterion [cytosol] + 0.195193 potassium(1+) [cytosol] + 0.019456 (KDO)2-lipid IVA(6-) [extracellular space] + 0.450531 L-leucine zwitterion [cytosol] + 0.343161 L-lysinium(1+) [cytosol] + 0.153686 L-methionine [cytosol] + 0.008675 magnesium(2+) [cytosol] + 0.000223 (6R)-5,10-methylenetetrahydrofolate(2-) [cytosol] + 0.000691 manganese(2+) [cytosol] + 7e-06 molybdate [cytosol] + 0.013894 Two disacharide linked murein units, pentapeptide crosslinked tetrapeptide (A2pm->D-ala) (middle of chain) [periplasm] + 0.001831 NAD(1-) [cytosol] + 0.000447 NADP(3-) [cytosol] + 0.013013 ammonium [cytosol] + 0.000323 nickel(2+) [cytosol] + 0.063814 1,2-dihexadecanoyl-sn-glycero-3-phosphoethanolamine zwitterion [periplasm] + 0.075214 Phosphatidylethanolamine (dihexadec-9enoyl, n-C16:1) [periplasm] + 0.185265 L-phenylalanine zwitterion [cytosol] + 0.000223 ferroheme b(2-) [cytosol] + 0.221055 L-proline [cytosol] + 0.000223 pyridoxal 5'-phosphate(2-) [cytosol] + 0.000223 riboflavin [cytosol] + 0.215792 L-serine [cytosol] + 0.000223 siroheme(8-) [cytosol] + 0.004338 sulfate [cytosol] + 9.8e-05 succinyl-CoA(5-) [cytosol] + 0.000223 (6S)-5,6,7,8-tetrahydrofolate(2-) [cytosol] + 0.000223 thiamine(1+) diphosphate(3-) [cytosol] + 0.253687 L-threonine zwitterion [cytosol] + 0.056843 L-tryptophan zwitterion [cytosol] + 0.137896 L-tyrosine [cytosol] + 5.5e-05 ditrans,polycis-undecaprenyl diphosphate(3-) [cytosol] + 0.144104 UTP(4-) [cytosol] + 0.423162 L-valine zwitterion [cytosol] + 0.000341 zinc(2+) [cytosol] -> 75.3772 ADP(3-) [cytosol] + 75.3772 hydron [cytosol] + 75.3732 phosphate [cytosol] + 0.773903 diphosphate(3-) [cytosol] | several | - | - | -
__Ecoli_panGEMs__PSD160: Phosphatidylserine decarboxylase (n-C16:0) | hydron + Phosphatidylserine (dihexadecanoyl, n-C16:0) -> CO2 + 1,2-dihexadecanoyl-sn-glycero-3-phosphoethanolamine zwitterion | cytosol | - | FKEICJCK_04146 | -
__Ecoli_panGEMs__PSD161: Phosphatidylserine decarboxylase (n-C16:1) | hydron + Phosphatidylserine (dihexadec-9-enoyl, n-C16:1) -> CO2 + Phosphatidylethanolamine (dihexadec-9enoyl, n-C16:1) | cytosol | - | FKEICJCK_04146 | -
__Ecoli_panGEMs__CFAS160E: Cyclopropane fatty acid synthase (Phosphatidylethanolamine, n-C16:0) | 2 (S)-S-adenosyl-L-methionine + Phosphatidylethanolamine (dihexadec-9enoyl, n-C16:1) -> 2 S-adenosyl-L-homocysteine zwitterion + Cyclopropane phosphatidylethanolamine (dihexadec-9,10-cyclo-anoyl, n-C16:0 cyclo) + 2 hydron | cytosol | - | FKEICJCK_01642 | -
__Ecoli_panGEMs__R02961: S-adenosyl-L-methionine:adenine in DNA N6-methyltransferase | Ecoli_panGEMs__C00821 + (S)-S-adenosyl-L-methionine <-> Ecoli_panGEMs__C03391 + S-adenosyl-L-homocysteine zwitterion | cytosol | - | FKEICJCK_04337 | -
__Ecoli_panGEMs__PSD180: Phosphatidylserine decarboxylase (n-C18:0) | hydron + Phosphatidylserine (dioctadecanoyl, n-C18:0) -> CO2 + 1,2-distearoylphosphatidylethanolamine zwitterion | cytosol | - | FKEICJCK_04146 | -
__Ecoli_panGEMs__FADRx2: FAD reductase | FAD + hydron + NADPH(4-) -> FADH2(2-) + NADP(3-) | cytosol | - | FKEICJCK_02745 and FKEICJCK_02744 | -
__Ecoli_panGEMs__FEENTERR1: Fe-enterobactin reduction (Fe(III)-unloading) | FADH2(2-) + 2 Fe-enterobactin -> 2 enterobactin + FAD + 2 iron(2+) + 2 hydron | cytosol | - | - | -
__Ecoli_panGEMs__S2FE2SS: SUF [2Fe-2S] Synthesis | ATP(4-) + FADH2(2-) + 2 iron(2+) + H2O + SufBCD scaffold complex + 2 SufSE with bound sulfur -> ADP(3-) + FAD + 7 hydron + phosphate + SufBCD with bound [2Fe-2S] cluster + 2 SufSE sulfur acceptor complex | cytosol | - | FKEICJCK_01661 and FKEICJCK_01664 and FKEICJCK_01662 and FKEICJCK_01663 and FKEICJCK_01660 | -
__Ecoli_panGEMs__S2FE2ST: SUF [2Fe-2S] Transfer | 4 hydron + SufBCD with bound [2Fe-2S] cluster -> di-mu-sulfido-diiron(2+) + SufBCD scaffold complex | cytosol | - | FKEICJCK_01663 and FKEICJCK_01662 and FKEICJCK_01665 and FKEICJCK_01664 | -
__Ecoli_panGEMs__BTS5: Biotin synthase | di-mu-sulfido-diiron(2+) + (S)-S-adenosyl-L-methionine + (4R,5S)-dethiobiotin(1-) -> [2Fe-1S] desulfurated iron-sulfur cluster + biotinate + 5'-deoxyadenosine + hydron + L-methionine | cytosol | - | FKEICJCK_00749 | -
__Ecoli_panGEMs__S2FE2SR: SUF [2Fe-2S] regeneration | [2Fe-1S] desulfurated iron-sulfur cluster + ATP(4-) + H2O + SufBCD scaffold complex + SufSE with bound sulfur -> ADP(3-) + 5 hydron + phosphate + SufBCD with bound [2Fe-2S] cluster + SufSE sulfur acceptor complex | cytosol | - | FKEICJCK_01661 and FKEICJCK_01660 and FKEICJCK_01663 and FKEICJCK_01662 and FKEICJCK_01664 | -
__Ecoli_panGEMs__S2FE2SS2: SUF [2Fe-2S] Synthesis II | ATP(4-) + FADH2(2-) + 2 iron(2+) + H2O + SufBCD with bound [2Fe-2S] cluster + 2 SufSE with bound sulfur -> ADP(3-) + FAD + 7 hydron + phosphate + SufBCD with two bound [2Fe-2S] clusters + 2 SufSE sulfur acceptor complex | cytosol | - | FKEICJCK_01661 and FKEICJCK_01664 and FKEICJCK_01662 and FKEICJCK_01663 and FKEICJCK_01660 | -
__Ecoli_panGEMs__S4FE4SR: SUF [4Fe-4S] Reduction | FADH2(2-) + 2 hydron + SufBCD with two bound [2Fe-2S] clusters -> FAD + SufBCD with bound [4Fe-4S] cluster | cytosol | - | FKEICJCK_01663 and FKEICJCK_01662 and FKEICJCK_01664 | -
__Ecoli_panGEMs__S4FE4ST: SUF [4Fe-4S] Transfer | 4 hydron + SufBCD with bound [4Fe-4S] cluster -> tetra-mu3-sulfido-tetrairon(2+) + SufBCD scaffold complex | cytosol | - | FKEICJCK_01663 and FKEICJCK_01662 and FKEICJCK_01665 and FKEICJCK_01664 | -
__Ecoli_panGEMs__LIPOS: Lipoate synthase | tetra-mu3-sulfido-tetrairon(2+) + 2 (S)-S-adenosyl-L-methionine + hydron + NAD(1-) + Octanoate (protein bound) -> di-mu-sulfido-diiron(2+) + 2 5'-deoxyadenosine + 2 iron(2+) + Lipoate (protein bound) + 2 L-methionine + NADH(2-) | cytosol | - | FKEICJCK_00604 | -
__Ecoli_panGEMs__I2FE2SS: ISC [2Fe-2S] Synthesis | FADH2(2-) + 2 iron(2+) + 2 IscS with bound sulfur + IscU scaffold protein -> FAD + 6 hydron + 2 IscS sulfur acceptor protein + IscU with bound [2Fe-2S] cluster | cytosol | - | FKEICJCK_02516 and FKEICJCK_02515 | -
__Ecoli_panGEMs__ICYSDS: ISC Cysteine desulfuration | L-cysteine zwitterion + IscS sulfur acceptor protein -> L-alanine + IscS with bound sulfur | cytosol | - | FKEICJCK_02516 | -
__Ecoli_panGEMs__MOADSUx: MoaD sulfuration (nadh, assumed) | IscS with bound sulfur + MoaD Protein with bound AMP + NADH(2-) -> adenosine 5'-monophosphate(2-) + IscS sulfur acceptor protein + MoaD Protein with thiocarboxylate + NAD(1-) | cytosol | - | FKEICJCK_00758 and FKEICJCK_02516 | -
__Ecoli_panGEMs__MPTS: Molybdopterin synthase | Cyclic pyranopterin monophosphate + copper(2+) + 2 MoaD Protein with thiocarboxylate -> 5 hydron + 2 MoaD Protein with carboxylate + Molybdopterin | cytosol | - | FKEICJCK_00759 and FKEICJCK_00758 | -
__Ecoli_panGEMs__MPTSS: Molybdopterin synthase sulfurylase | ATP(4-) + hydron + MoaD Protein with carboxylate -> MoaD Protein with bound AMP + diphosphate(3-) | cytosol | - | FKEICJCK_00800 | -
__Ecoli_panGEMs__MPTAT: Molybdopterin adenylyltransferase | ATP(4-) + hydron + Molybdopterin -> Adenylated molybdopterin + diphosphate(3-) | cytosol | - | FKEICJCK_00008 | -
__Ecoli_panGEMs__BMOCOS: Bis-molybdenum cofactor synthase | Molybdenum cofactor + Adenylated molybdopterin -> adenosine 5'-monophosphate(2-) + Bis-molybdenum cofactor + copper(2+) | cytosol | - | FKEICJCK_00801 | -
__Ecoli_panGEMs__BMOGDS1: Bis-molybdopterin guanine dinucleotide synthase (single GDP) | Bis-molybdenum cofactor + GTP(4-) + hydron -> Bis-molybdopterin mono-guanine dinucleotide + diphosphate(3-) | cytosol | - | FKEICJCK_03831 or (FKEICJCK_03831 and FKEICJCK_03830) | -
__Ecoli_panGEMs__BMOGDS2: Bis-molybdopterin guanine dinucleotide synthase | Bis-molybdopterin mono-guanine dinucleotide + GTP(4-) + hydron -> Bis-molybdopterin guanine dinucleotide + diphosphate(3-) | cytosol | - | (FKEICJCK_03831 and FKEICJCK_03830) or FKEICJCK_03831 | -
__Ecoli_panGEMs__BWCOS: Tungsten bispterin cofactor synthase | Adenylated molybdopterin + Tungsten binding cofactor -> adenosine 5'-monophosphate(2-) + Tungsten bispterin cofactor + copper(2+) | cytosol | - | FKEICJCK_00801 | -
__Ecoli_panGEMs__BWCOGDS1: Tungsten bispterin guanine dinucleotide synthase (single GDP) | Tungsten bispterin cofactor + GTP(4-) + hydron -> Tungsten bispterin cofactor mono-guanine dinucleotide + diphosphate(3-) | cytosol | - | (FKEICJCK_03831 and FKEICJCK_03830) or FKEICJCK_03831 | -
__Ecoli_panGEMs__BWCOGDS2: Tungsten bispterin guanine dinucleotide synthase | Tungsten bispterin cofactor mono-guanine dinucleotide + GTP(4-) + hydron -> Tungsten bispterin cofactor guanine dinucleotide + diphosphate(3-) | cytosol | - | (FKEICJCK_03831 and FKEICJCK_03830) or FKEICJCK_03831 | -
__Ecoli_panGEMs__WCOS: Tungsten pterin cofactor synthase | 2 hydron + Adenylated molybdopterin + tungstate -> adenosine 5'-monophosphate(2-) + copper(2+) + H2O + Tungsten binding cofactor | cytosol | - | FKEICJCK_00801 | -
__Ecoli_panGEMs__MOCOS: Molybdenum cofactor synthase | 2 hydron + molybdate + Adenylated molybdopterin -> adenosine 5'-monophosphate(2-) + copper(2+) + H2O + Molybdenum cofactor | cytosol | - | FKEICJCK_00801 | -
__Ecoli_panGEMs__MOGDS: Molybdopterin guanine dinucleotide synthase | GTP(4-) + hydron + Molybdenum cofactor -> Molybdopterin guanine dinucleotide + diphosphate(3-) | cytosol | - | (FKEICJCK_03831 and FKEICJCK_03830) or FKEICJCK_03831 | -
__Ecoli_panGEMs__MOCDS: Molybdopterin cytidine dinucleotide synthase | CTP(4-) + hydron + Molybdenum cofactor -> Molybdopterin cytosine dinucleotide + diphosphate(3-) | cytosol | - | FKEICJCK_02859 | -
__Ecoli_panGEMs__EAR140x: Enoyl-[acyl-carrier-protein] reductase (NADH) (n-C14:0) | hydron + NADH(2-) + Trans-Tetradec-2-enoyl-[acyl-carrier protein] -> Myristoyl-ACP (n-C14:0ACP) + NAD(1-) | cytosol | - | FKEICJCK_01267 | -
__Ecoli_panGEMs__EDTXS4: Endotoxin Synthesis (myristoyl transferase) | KDO(2)-lipid IV(A) with palmitoleoyl + Myristoyl-ACP (n-C14:0ACP) -> Acyl carrier protein + Cold adapted KDO(2)-lipid (A) | cytosol | - | FKEICJCK_01837 | -
__Ecoli_panGEMs__G3PAT140: Glycerol-3-phosphate acyltransferase (C14:0) | sn-glycerol 3-phosphate(2-) + Myristoyl-ACP (n-C14:0ACP) -> 1-tetradecanoyl-sn-glycerol 3-phosphate + Acyl carrier protein | cytosol | - | FKEICJCK_01066 and FKEICJCK_04021 | -
__Ecoli_panGEMs__AGPAT140: 1-tetradecanoyl-sn-glycerol 3-phosphate O-acyltransferase (n-C14:0) | 1-tetradecanoyl-sn-glycerol 3-phosphate + Myristoyl-ACP (n-C14:0ACP) -> Acyl carrier protein + 1,2-dimyrsitoylphosphatidate(2-) | cytosol | - | FKEICJCK_02994 | -
__Ecoli_panGEMs__3OAS160: 3-oxoacyl-[acyl-carrier-protein] synthase (n-C16:0) | hydron + Malonyl-[acyl-carrier protein] + Myristoyl-ACP (n-C14:0ACP) -> 3-Oxohexadecanoyl-[acyl-carrier protein] + Acyl carrier protein + CO2 | cytosol | - | FKEICJCK_02305 or FKEICJCK_01067 | -
__Ecoli_panGEMs__FA140ACPHi: Fatty-acyl-ACP hydrolase | H2O + Myristoyl-ACP (n-C14:0ACP) -> Acyl carrier protein + hydron + tetradecanoate | cytosol | - | FKEICJCK_00378 | -
__Ecoli_panGEMs__EAR161y: Enoyl-[acyl-carrier-protein] reductase (NADPH) (n-C16:1) | hydron + NADPH(4-) + Trans-3-cis-9-palmitoleoyl-[acyl-carrier protein] -> Cis-hexadec-9-enoyl-[acyl-carrier protein] (n-C16:1) + NADP(3-) | cytosol | - | FKEICJCK_01267 | -
__Ecoli_panGEMs__G3PAT161: Glycerol-3-phosphate acyltransferase (C16:1) | sn-glycerol 3-phosphate(2-) + Cis-hexadec-9-enoyl-[acyl-carrier protein] (n-C16:1) -> 1-hexadec-9-enoyl-sn-glycerol 3-phosphate + Acyl carrier protein | cytosol | - | FKEICJCK_01066 and FKEICJCK_04021 | -
__Ecoli_panGEMs__AGPAT161: 1-hexadec-7-enoyl-sn-glycerol 3-phosphate O-acyltransferase (n-C16:1) | 1-hexadec-9-enoyl-sn-glycerol 3-phosphate + Cis-hexadec-9-enoyl-[acyl-carrier protein] (n-C16:1) -> Acyl carrier protein + 1,2-dihexadec-9-enoyl-sn-glycerol 3-phosphate | cytosol | - | FKEICJCK_02994 | -
__Ecoli_panGEMs__FA161ACPHi: Fatty-acyl-ACP hydrolase | H2O + Cis-hexadec-9-enoyl-[acyl-carrier protein] (n-C16:1) -> Acyl carrier protein + hydron + palmitoleate | cytosol | - | FKEICJCK_00378 | -
__Ecoli_panGEMs__3OAS140: 3-oxoacyl-[acyl-carrier-protein] synthase (n-C14:0) | Dodecanoyl-ACP (n-C12:0ACP) + hydron + Malonyl-[acyl-carrier protein] -> 3-Oxotetradecanoyl-[acyl-carrier protein] + Acyl carrier protein + CO2 | cytosol | - | FKEICJCK_02305 or FKEICJCK_01067 | -
__Ecoli_panGEMs__EAR100y: Enoyl-[acyl-carrier-protein] reductase (NADPH) (n-C10:0) | hydron + NADPH(4-) + Trans-Dec-2-enoyl-[acyl-carrier protein] -> Decanoyl-ACP (n-C10:0ACP) + NADP(3-) | cytosol | - | FKEICJCK_01267 | -
__Ecoli_panGEMs__FA100ACPHi: Fatty-acyl-ACP hydrolase | Decanoyl-ACP (n-C10:0ACP) + H2O -> Acyl carrier protein + decanoate + hydron | cytosol | - | FKEICJCK_00378 | -
__Ecoli_panGEMs__EAR121x: Enoyl-[acyl-carrier-protein] reductase (NADH) (n-C12:1) | hydron + NADH(2-) + Trans-3-cis-5-dodecenoyl-[acyl-carrier protein] -> Cis-dodec-5-enoyl-[acyl-carrier protein] (n-C12:1) + NAD(1-) | cytosol | - | FKEICJCK_01267 | -
__Ecoli_panGEMs__SHCHD2: Sirohydrochlorin dehydrogenase (NAD) | precorrin-2(7-) + NAD(1-) -> hydron + NADH(2-) + Sirohydrochlorin | cytosol | - | FKEICJCK_03340 | -
__Ecoli_panGEMs__PSD141: Phosphatidylserine decarboxylase (n-C14:1) | hydron + Phosphatidylserine (ditetradec-7-enoyl, n-C14:1) -> CO2 + Phosphatidylethanolamine (ditetradec-7-enoyl, n-C14:1) | cytosol | - | FKEICJCK_04146 | -
__Ecoli_panGEMs__EAR100x: Enoyl-[acyl-carrier-protein] reductase (NADH) (n-C10:0) | hydron + NADH(2-) + Trans-Dec-2-enoyl-[acyl-carrier protein] -> Decanoyl-ACP (n-C10:0ACP) + NAD(1-) | cytosol | - | FKEICJCK_01267 | -
__Ecoli_panGEMs__AMPMS2: 4-amino-2-methyl-5-phosphomethylpyrimidine synthetase | 5-amino-1-(5-phospho-D-ribosyl)imidazole + H2O + NAD(1-) -> 4-amino-2-methyl-5-phosphonatooxymethylpyrimidine(2-) + 2 formate + 3 hydron + NADH(2-) | cytosol | - | FKEICJCK_03970 | -
__Ecoli_panGEMs__EAR120x: Enoyl-[acyl-carrier-protein] reductase (NADH) (n-C12:0) | hydron + NADH(2-) + Trans-Dodec-2-enoyl-[acyl-carrier protein] -> Dodecanoyl-ACP (n-C12:0ACP) + NAD(1-) | cytosol | - | FKEICJCK_01267 | -
__Ecoli_panGEMs__G3PAT120: Glycerol-3-phosphate acyltransferase (C12:0) | Dodecanoyl-ACP (n-C12:0ACP) + sn-glycerol 3-phosphate(2-) -> 1-lauroyl-sn-glycerol 3-phosphate(2-) + Acyl carrier protein | cytosol | - | FKEICJCK_01066 and FKEICJCK_04021 | -
__Ecoli_panGEMs__FA120ACPHi: Fatty-acyl-ACP hydrolase | Dodecanoyl-ACP (n-C12:0ACP) + H2O -> Acyl carrier protein + dodecanoate + hydron | cytosol | - | FKEICJCK_00378 | -
__Ecoli_panGEMs__2AGPEAT120: 2-acyl-glycerophospho-ethanolamine acyltransferase (n-C12:0) | 2-Acyl-sn-glycero-3-phosphoethanolamine (n-C12:0) + ATP(4-) + dodecanoate -> adenosine 5'-monophosphate(2-) + Phosphatidylethanolamine (didodecanoyl, n-C12:0) + diphosphate(3-) | cytosol | - | FKEICJCK_02818 | -
__Ecoli_panGEMs__2AGPGAT120: 2-acyl-glycerophospho-glycerol acyltransferase (n-C12:0) | 2-Acyl-sn-glycero-3-phosphoglycerol (n-C12:0) + ATP(4-) + dodecanoate -> adenosine 5'-monophosphate(2-) + Phosphatidylglycerol (didodecanoyl, n-C12:0) + diphosphate(3-) | cytosol | - | FKEICJCK_02818 | -
__Ecoli_panGEMs__EAR160x: Enoyl-[acyl-carrier-protein] reductase (NADH) (n-C16:0) | hydron + NADH(2-) + Trans-Hexadec-2-enoyl-[acyl-carrier protein] -> NAD(1-) + Palmitoyl-ACP (n-C16:0ACP) | cytosol | - | FKEICJCK_01267 | -
__Ecoli_panGEMs__FA160ACPHi: Fatty-acyl-ACP hydrolase | H2O + Palmitoyl-ACP (n-C16:0ACP) -> Acyl carrier protein + hydron + hexadecanoate | cytosol | - | FKEICJCK_00378 | -
__Ecoli_panGEMs__EAR140y: Enoyl-[acyl-carrier-protein] reductase (NADPH) (n-C14:0) | hydron + NADPH(4-) + Trans-Tetradec-2-enoyl-[acyl-carrier protein] -> Myristoyl-ACP (n-C14:0ACP) + NADP(3-) | cytosol | - | FKEICJCK_01267 | -
__Ecoli_panGEMs__ACPPAT140: Acyl-(acyl carrier protein):phosphate acyltransferase (C14:0) | hydron + Myristoyl-ACP (n-C14:0ACP) + phosphate -> Acyl carrier protein + Tetradecanoyl-phosphate (n-C14:0) | cytosol | - | FKEICJCK_01066 and FKEICJCK_01062 | -
__Ecoli_panGEMs__APG3PAT140: Acyl-phosphate:glycerol-3-phosphate acyltransferase (C14:0) | sn-glycerol 3-phosphate(2-) + Tetradecanoyl-phosphate (n-C14:0) -> 1-tetradecanoyl-sn-glycerol 3-phosphate + hydron + phosphate | cytosol | - | FKEICJCK_03034 | -
__Ecoli_panGEMs__PSD120: Phosphatidylserine decarboxylase (n-C12:0) | hydron + Phosphatidylserine (didodecanoyl, n-C12:0) -> CO2 + Phosphatidylethanolamine (didodecanoyl, n-C12:0) | cytosol | - | FKEICJCK_04146 | -
__Ecoli_panGEMs__EAR40x: Enoyl-[acyl-carrier-protein] reductase (NADH) (n-C4:0) | But-2-enoyl-[acyl-carrier protein] + hydron + NADH(2-) -> Butyryl-ACP (n-C4:0ACP) + NAD(1-) | cytosol | - | FKEICJCK_01267 | -
__Ecoli_panGEMs__GHBDHx: Gamma-hydroxybutyrate dehydrogenase (NADH) | hydron + NADH(2-) + 4-oxobutanoate <-> Gamma-hydroxybutyrate + NAD(1-) | cytosol | - | FKEICJCK_03856 | -
GAPD:2: glyceraldehyde-3-phosphate dehydrogenase | glyceraldehyde 3-phosphate(2-) + NAD(1-) + phosphate <-> 3-phosphonato-D-glyceroyl phosphate(4-) + hydron + NADH(2-) | cytosol | - | FKEICJCK_01395 | -
__Ecoli_panGEMs__PSD181: Phosphatidylserine decarboxylase (n-C18:1) | hydron + Phosphatidylserine (dioctadec-11-enoyl, n-C18:1) -> CO2 + Phosphatidylethanolamine (dioctadec-11-enoyl, n-C18:1) | cytosol | - | FKEICJCK_04146 | -
__Ecoli_panGEMs__CFAS180E: Cyclopropane fatty acid synthase (Phosphatidylethanolamine, n-C18:0) | 2 (S)-S-adenosyl-L-methionine + Phosphatidylethanolamine (dioctadec-11-enoyl, n-C18:1) -> 2 S-adenosyl-L-homocysteine zwitterion + Cyclopropane phosphatidylethanolamine (dioctadec-11,12-cyclo-anoyl, n-C18:0 cyclo) + 2 hydron | cytosol | - | FKEICJCK_01642 | -
__Ecoli_panGEMs__EAR60x: Enoyl-[acyl-carrier-protein] reductase (NADH) (n-C6:0) | hydron + NADH(2-) + Trans-Hex-2-enoyl-[acyl-carrier protein] -> Hexanoyl-ACP (n-C6:0ACP) + NAD(1-) | cytosol | - | FKEICJCK_01267 | -
__Ecoli_panGEMs__EAR80x: Enoyl-[acyl-carrier-protein] reductase (NADH) (n-C8:0) | hydron + NADH(2-) + Trans-Oct-2-enoyl-[acyl-carrier protein] -> NAD(1-) + Octanoyl-ACP (n-C8:0ACP) | cytosol | - | FKEICJCK_01267 | -
__Ecoli_panGEMs__LIPOCT: Lipoyl(octanoyl) transferase | hydron + Octanoyl-ACP (n-C8:0ACP) -> Acyl carrier protein + Octanoate (protein bound) | cytosol | - | FKEICJCK_00606 | -
NADHPO: NADH peroxidase | hydrogen peroxide + hydron + NADH(2-) -> 2 H2O + NAD(1-) | cytosol | 1.11.1.1 | FKEICJCK_00582 and FKEICJCK_00581 | -
__Ecoli_panGEMs__POR5: Pyruvate synthase | coenzyme A(4-) + 2 Flavodoxin semi oxidized + pyruvate <-> acetyl-CoA(4-) + CO2 + 2 Flavodoxin reduced + hydron | cytosol | - | (FKEICJCK_01355 and FKEICJCK_00657) or (FKEICJCK_01355 and FKEICJCK_02877) | -
__Ecoli_panGEMs__MECDPDH5: 2C-methyl-D-erythritol 2,4 cyclodiphosphate dehydratase | 2-C-methyl-D-erythritol 2,4-cyclic diphosphate(2-) + 2 Flavodoxin reduced + hydron -> 2 Flavodoxin semi oxidized + (2E)-4-hydroxy-3-methylbut-2-enyl diphosphate(3-) + H2O | cytosol | - | (FKEICJCK_02501 and FKEICJCK_02877) or (FKEICJCK_02501 and FKEICJCK_00657) | -
__Ecoli_panGEMs__FLDR2: Flavodoxin reductase (NADPH) | 2 Flavodoxin semi oxidized + NADPH(4-) -> 2 Flavodoxin reduced + hydron + NADP(3-) | cytosol | - | (FKEICJCK_03901 and FKEICJCK_02877) or (FKEICJCK_03901 and FKEICJCK_00657) | -
__Ecoli_panGEMs__RNTR1c2: Ribonucleoside-triphosphate reductase (ATP) (flavodoxin) | ATP(4-) + 2 Flavodoxin reduced + 2 hydron -> dATP(4-) + 2 Flavodoxin semi oxidized + H2O | cytosol | - | (FKEICJCK_03901 and FKEICJCK_00657 and FKEICJCK_04222 and FKEICJCK_04221) or (FKEICJCK_03901 and FKEICJCK_02877 and FKEICJCK_04222 and FKEICJCK_04221) or (FKEICJCK_00657 and FKEICJCK_04222) or (FKEICJCK_02877 and FKEICJCK_04222) | -
__Ecoli_panGEMs__RNTR2c2: Ribonucleoside-triphosphate reductase (GTP) (flavodoxin) | 2 Flavodoxin reduced + GTP(4-) + 2 hydron -> dGTP(4-) + 2 Flavodoxin semi oxidized + H2O | cytosol | - | (FKEICJCK_03901 and FKEICJCK_02877 and FKEICJCK_04222 and FKEICJCK_04221) or (FKEICJCK_02877 and FKEICJCK_04222) or (FKEICJCK_03901 and FKEICJCK_00657 and FKEICJCK_04222 and FKEICJCK_04221) or (FKEICJCK_00657 and FKEICJCK_04222) | -
__Ecoli_panGEMs__RNTR3c2: Ribonucleoside-triphosphate reductase (CTP) (flavodoxin) | CTP(4-) + 2 Flavodoxin reduced + 2 hydron -> dCTP(4-) + 2 Flavodoxin semi oxidized + H2O | cytosol | - | (FKEICJCK_03901 and FKEICJCK_00657 and FKEICJCK_04222 and FKEICJCK_04221) or (FKEICJCK_03901 and FKEICJCK_02877 and FKEICJCK_04222 and FKEICJCK_04221) or (FKEICJCK_02877 and FKEICJCK_04222) or (FKEICJCK_00657 and FKEICJCK_04222) | -
__Ecoli_panGEMs__RNTR4c2: Ribonucleoside-triphosphate reductase (UTP) (flavodoxin) | 2 Flavodoxin reduced + 2 hydron + UTP(4-) -> dUTP(4-) + 2 Flavodoxin semi oxidized + H2O | cytosol | - | (FKEICJCK_03901 and FKEICJCK_00657 and FKEICJCK_04222 and FKEICJCK_04221) or (FKEICJCK_03901 and FKEICJCK_02877 and FKEICJCK_04222 and FKEICJCK_04221) or (FKEICJCK_00657 and FKEICJCK_04222) or (FKEICJCK_02877 and FKEICJCK_04222) | -
__Ecoli_panGEMs__OGMEACPS: 3-Oxo-glutaryl-[ACP] methyl ester synthase | hydron + Malonyl-[acyl-carrier protein] + malonyl-CoA methyl ester(4-) -> CO2 + coenzyme A(4-) + 3-Oxo-glutaryl-[acyl-carrier protein] methyl ester | cytosol | - | FKEICJCK_01063 | -
__Ecoli_panGEMs__OGMEACPR: 3-Oxo-glutaryl-[ACP] methyl ester reductase | hydron + NADPH(4-) + 3-Oxo-glutaryl-[acyl-carrier protein] methyl ester -> 3-Hydroxyglutaryl-[acyl-carrier protein] methyl ester + NADP(3-) | cytosol | - | FKEICJCK_01065 | -
__Ecoli_panGEMs__OGMEACPD: 3-Oxo-glutaryl-[ACP] methyl ester dehydratase | 3-Hydroxyglutaryl-[acyl-carrier protein] methyl ester -> Enoylglutaryl-[acyl-carrier protein] methyl ester + H2O | cytosol | - | FKEICJCK_00173 | -
__Ecoli_panGEMs__EGMEACPR: Enoylglutaryl-[ACP] methyl ester reductase | Enoylglutaryl-[acyl-carrier protein] methyl ester + hydron + NADPH(4-) -> Glutaryl-[acyl-carrier protein] methyl ester + NADP(3-) | cytosol | - | FKEICJCK_01267 | -
__Ecoli_panGEMs__OPMEACPS: 3-Oxo-pimeloyl-[ACP] methyl ester synthase | Glutaryl-[acyl-carrier protein] methyl ester + hydron + Malonyl-[acyl-carrier protein] -> Acyl carrier protein + CO2 + 3-Oxo-pimeloyl-[acyl-carrier protein] methyl ester | cytosol | - | FKEICJCK_02305 | -
__Ecoli_panGEMs__OPMEACPR: 3-Oxo-pimeloyl-[ACP] methyl ester reductase | hydron + NADPH(4-) + 3-Oxo-pimeloyl-[acyl-carrier protein] methyl ester -> 3-Hydroxypimeloyl-[acyl-carrier protein] methyl ester + NADP(3-) | cytosol | - | FKEICJCK_01065 | -
__Ecoli_panGEMs__OPMEACPD: 3-Oxo-pimeloyl-[ACP] methyl ester dehydratase | 3-Hydroxypimeloyl-[acyl-carrier protein] methyl ester -> Enoylpimeloyl-[acyl-carrier protein] methyl ester + H2O | cytosol | - | FKEICJCK_00173 | -
__Ecoli_panGEMs__EPMEACPR: Enoylpimeloyl-[ACP] methyl ester reductase | Enoylpimeloyl-[acyl-carrier protein] methyl ester + hydron + NADPH(4-) -> NADP(3-) + Pimeloyl-[acyl-carrier protein] methyl ester | cytosol | - | FKEICJCK_01267 | -
__Ecoli_panGEMs__PMEACPE: Pimeloyl-[ACP] methyl ester esterase | H2O + Pimeloyl-[acyl-carrier protein] methyl ester -> methanol + Pimeloyl-[acyl-carrier protein] | cytosol | - | FKEICJCK_03383 | -
__Ecoli_panGEMs__AOXSr2: 8-amino-7-oxononanoate synthase | L-alanine + Pimeloyl-[acyl-carrier protein] -> (8S)-8-amino-7-oxononanoic acid zwitterion + Acyl carrier protein + CO2 | cytosol | - | FKEICJCK_00750 | -
__Ecoli_panGEMs__PAI2T: 3-hydroxy-2,4-pentadione 5-phosphate thiolase | coenzyme A(4-) + 3-hydroxy-5-phosphonooxypentane-2,4-dione -> acetyl-CoA(4-) + glycerone phosphate(2-) | cytosol | - | FKEICJCK_01495 | -
__Ecoli_panGEMs__TDPADGAT: DTDP-4-amino-4,6-dideoxy-D-glucose acetyltransferase | acetyl-CoA(4-) + DTDP-4-amino-4,6-dideoxy-D-galactose -> coenzyme A(4-) + DTDP-4-acetamido-4,6-dideoxy-D-galactose + hydron | cytosol | - | FKEICJCK_03766 | -
__Ecoli_panGEMs__AADDGT: DTDP-N-4-acetamido-4,6-dideoxy-D-galactose transferase | DTDP-4-acetamido-4,6-dideoxy-D-galactose + beta-D-ManNAcA-(1->4)-alpha-D-GlcNAc-1-diphospho-ditrans,polycis-undecaprenol(3-) -> dTDP(3-) + hydron + alpha-D-FucNAc4-(1->4)-beta-D-ManNAcA-(1->4)-D-GlcNAc-undecaprenyl diphosphate(3-) | cytosol | - | FKEICJCK_03769 | -
__Ecoli_panGEMs__ACPPAT141: Acyl-(acyl carrier protein):phosphate acyltransferase (C14:1) | hydron + phosphate + Cis-tetradec-7-enoyl-[acyl-carrier protein] (n-C14:1) -> Acyl carrier protein + Tetradecanoyl-phosphate (n-C14:1) | cytosol | - | FKEICJCK_01066 and FKEICJCK_01062 | -
__Ecoli_panGEMs__APG3PAT141: Acyl-phosphate:glycerol-3-phosphate acyltransferase (C14:1) | sn-glycerol 3-phosphate(2-) + Tetradecanoyl-phosphate (n-C14:1) -> 1-tetradec-7-enoyl-sn-glycerol 3-phosphate + hydron + phosphate | cytosol | - | FKEICJCK_03034 | -
__Ecoli_panGEMs__ACPPAT161: Acyl-(acyl carrier protein):phosphate acyltransferase (C16:1) | hydron + Cis-hexadec-9-enoyl-[acyl-carrier protein] (n-C16:1) + phosphate -> Acyl carrier protein + Hexadecanoyl-phosphate (n-C16:1) | cytosol | - | FKEICJCK_01066 and FKEICJCK_01062 | -
__Ecoli_panGEMs__APG3PAT161: Acyl-phosphate:glycerol-3-phosphate acyltransferase (C16:1) | sn-glycerol 3-phosphate(2-) + Hexadecanoyl-phosphate (n-C16:1) -> 1-hexadec-9-enoyl-sn-glycerol 3-phosphate + hydron + phosphate | cytosol | - | FKEICJCK_03034 | -
__Ecoli_panGEMs__I4FE4SR: ISC [4Fe-4S] Reduction | FADH2(2-) + 2 hydron + IscU with two bound [2Fe-2S] clusters -> FAD + IscU with bound [4Fe-4S] cluster | cytosol | - | FKEICJCK_02515 | -
__Ecoli_panGEMs__I4FE4ST: ISC [4Fe-4S] Transfer | 4 hydron + IscU with bound [4Fe-4S] cluster -> tetra-mu3-sulfido-tetrairon(2+) + IscU scaffold protein | cytosol | - | FKEICJCK_02515 and FKEICJCK_02514 | -
__Ecoli_panGEMs__FESD1s: Iron-sulfur cluster damage (peroxide, spontaneous) | 2 tetra-mu3-sulfido-tetrairon(2+) + hydrogen peroxide + 2 hydron -> 2 [3Fe-4S] damaged iron-sulfur cluster + 2 iron(3+) + 2 H2O | cytosol | - | none (spontaneous) | -
__Ecoli_panGEMs__FESR: Iron-sulfur cluster repair | [3Fe-4S] damaged iron-sulfur cluster + iron(2+) -> tetra-mu3-sulfido-tetrairon(2+) | cytosol | - | FKEICJCK_04195 | -
__Ecoli_panGEMs__FESD2s: Iron-sulfur cluster damage (nitrous oxide, spontaneous) | 2 tetra-mu3-sulfido-tetrairon(2+) + 2 hydron + 2 nitric oxide -> 2 [3Fe-4S] damaged iron-sulfur cluster + 2 iron(3+) + H2O + dinitrogen oxide | cytosol | - | none (spontaneous) | -
__Ecoli_panGEMs__I2FE2SR: ISC [2Fe-2S] regeneration | [2Fe-1S] desulfurated iron-sulfur cluster + IscS with bound sulfur + IscU scaffold protein -> 4 hydron + IscS sulfur acceptor protein + IscU with bound [2Fe-2S] cluster | cytosol | - | FKEICJCK_02515 and FKEICJCK_02516 | -
__Ecoli_panGEMs__I2FE2ST: ISC [2Fe-2S] Transfer | 4 hydron + IscU with bound [2Fe-2S] cluster -> di-mu-sulfido-diiron(2+) + IscU scaffold protein | cytosol | - | FKEICJCK_02515 and FKEICJCK_02514 | -
__Ecoli_panGEMs__I2FE2SS2: ISC [2Fe-2S] Synthesis II | FADH2(2-) + 2 iron(2+) + 2 IscS with bound sulfur + IscU with bound [2Fe-2S] cluster -> FAD + 6 hydron + 2 IscS sulfur acceptor protein + IscU with two bound [2Fe-2S] clusters | cytosol | - | FKEICJCK_02516 and FKEICJCK_02515 | -
THFAT:2: Aminomethyltransferase | (6S)-5-formyltetrahydrofolate(2-) + hydron -> H2O + (6R)-5,10-methenyltetrahydrofolate | cytosol | - | FKEICJCK_02893 | -
__Ecoli_panGEMs__ACPPAT120: Acyl-(acyl carrier protein):phosphate acyltransferase (C12:0) | Dodecanoyl-ACP (n-C12:0ACP) + hydron + phosphate -> Acyl carrier protein + Dodecanoly-phosphate (n-C12:0) | cytosol | - | FKEICJCK_01066 and FKEICJCK_01062 | -
__Ecoli_panGEMs__APG3PAT120: Acyl-phosphate:glycerol-3-phosphate acyltransferase (C12:0) | Dodecanoly-phosphate (n-C12:0) + sn-glycerol 3-phosphate(2-) -> 1-lauroyl-sn-glycerol 3-phosphate(2-) + hydron + phosphate | cytosol | - | FKEICJCK_03034 | -
__Ecoli_panGEMs__ACPPAT160: Acyl-(acyl carrier protein):phosphate acyltransferase (C16:0) | hydron + Palmitoyl-ACP (n-C16:0ACP) + phosphate -> Acyl carrier protein + Hexadecanoyl-phosphate (n-C16:0) | cytosol | - | FKEICJCK_01066 and FKEICJCK_01062 | -
__Ecoli_panGEMs__APH160: Acylphosphatase (C16:0) | H2O + Hexadecanoyl-phosphate (n-C16:0) -> 2 hydron + hexadecanoate + phosphate | cytosol | - | FKEICJCK_00942 | -
__Ecoli_panGEMs__DHPTDNR: Dihydropteridine reductase | 6,7-Dihydropteridine + 3 hydron + NADPH(4-) -> NADP(3-) + 5,6,7,8-tetrahydropteridine | cytosol | - | FKEICJCK_00550 | -
__Ecoli_panGEMs__DHPTDNRN: Dihydropteridine reductase (NADH) | 6,7-Dihydropteridine + 3 hydron + NADH(2-) -> NAD(1-) + 5,6,7,8-tetrahydropteridine | cytosol | - | FKEICJCK_00550 | -
__Ecoli_panGEMs__THZPSN3: Thiazole phosphate synthesis | ATP(4-) + dehydroglycinate + 1-deoxy-D-xylulose 5-phosphate(2-) + hydron + IscS with bound sulfur + NADPH(4-) -> 4-methyl-5-(2-phosphonatooxyethyl)thiazole(2-) + adenosine 5'-monophosphate(2-) + CO2 + 2 H2O + IscS sulfur acceptor protein + NADP(3-) + diphosphate(3-) | cytosol | - | FKEICJCK_00397 and FKEICJCK_03965 and FKEICJCK_02516 and FKEICJCK_03968 and FKEICJCK_03967 | -
__Ecoli_panGEMs__OCTNLL: Octanoate non-lipoylated apo domain ligase | ATP(4-) + hydron + octanoate -> adenosine 5'-monophosphate(2-) + Octanoate (protein bound) + diphosphate(3-) | cytosol | - | FKEICJCK_04376 | -
__Ecoli_panGEMs__R10463: ATP:L-threonyl,HCO3- adenylyltransferase | ATP(4-) + hydron + Ecoli_panGEMs__h2co3 + L-threonine zwitterion -> Ecoli_panGEMs__C20641 + H2O + diphosphate(3-) | cytosol | - | FKEICJCK_03253 | -
__Ecoli_panGEMs__R10648: L-threonylcarbamoyladenylate:adenine37 in tRNA N6-L-threonylcarbamoyltransferase | Ecoli_panGEMs__C17324 + Ecoli_panGEMs__C20641 -> Ecoli_panGEMs__C20751 + adenosine 5'-monophosphate(2-) | cytosol | - | FKEICJCK_03039 | -
__Ecoli_panGEMs__2AGPGAT160: 2-acyl-glycerophospho-glycerol acyltransferase (n-C16:0) | 2-Acyl-sn-glycero-3-phosphoglycerol (n-C16:0) + ATP(4-) + hexadecanoate -> adenosine 5'-monophosphate(2-) + Phosphatidylglycerol (dihexadecanoyl, n-C16:0) + diphosphate(3-) | cytosol | - | FKEICJCK_02818 | -
__Ecoli_panGEMs__LPLIPAL2ATG160: Lysophospholipase L2 (acyltransferase, 2-acyl-glycerophosphoglycerol, n-C16:0) | 2-Acyl-sn-glycero-3-phosphoglycerol (n-C16:0) + Phosphatidylglycerol (dihexadecanoyl, n-C16:0) -> Acyl phosphatidylglycerol (n-C16:0) + sn-glycero-3-phosphoglycerol(1-) | cytosol | - | FKEICJCK_03801 | -
__Ecoli_panGEMs__LPLIPAL2ATE160: Lysophospholipase L2 (acyltransferase, 2-acyl-glycerophosphoethanolamine, n-C16:0) | 2-hexadecanoyl-sn-glycero-3-phosphoethanolamine zwitterion + Phosphatidylglycerol (dihexadecanoyl, n-C16:0) -> Acyl phosphatidylglycerol (n-C16:0) + glycerophosphatidylethanolamine | cytosol | - | FKEICJCK_03801 | -
__Ecoli_panGEMs__APG3PAT160: Acyl-phosphate:glycerol-3-phosphate acyltransferase (C16:0) | sn-glycerol 3-phosphate(2-) + Hexadecanoyl-phosphate (n-C16:0) -> 1-palmitoyl-sn-glycerol 3-phosphate(2-) + hydron + phosphate | cytosol | - | FKEICJCK_03034 | -
__Ecoli_panGEMs__APH120: Acylphosphatase (C12:0) | Dodecanoly-phosphate (n-C12:0) + H2O -> dodecanoate + 2 hydron + phosphate | cytosol | - | FKEICJCK_00942 | -
__Ecoli_panGEMs__APH161: Acylphosphatase (C16:1) | H2O + Hexadecanoyl-phosphate (n-C16:1) -> 2 hydron + palmitoleate + phosphate | cytosol | - | FKEICJCK_00942 | -
__Ecoli_panGEMs__2AGPEAT161: 2-acyl-glycerophospho-ethanolamine acyltransferase (n-C16:1) | 2-Acyl-sn-glycero-3-phosphoethanolamine (n-C16:1) + ATP(4-) + palmitoleate -> adenosine 5'-monophosphate(2-) + Phosphatidylethanolamine (dihexadec-9enoyl, n-C16:1) + diphosphate(3-) | cytosol | - | FKEICJCK_02818 | -
__Ecoli_panGEMs__2AGPGAT161: 2-acyl-glycerophospho-glycerol acyltransferase (n-C16:1) | 2-Acyl-sn-glycero-3-phosphoglycerol (n-C16:1) + ATP(4-) + palmitoleate -> adenosine 5'-monophosphate(2-) + Phosphatidylglycerol (dihexadec-9-enoyl, n-C16:1) + diphosphate(3-) | cytosol | - | FKEICJCK_02818 | -
__Ecoli_panGEMs__LPLIPAL2ATG161: Lysophospholipase L2 (acyltransferase, 2-acyl-glycerophosphoglycerol, n-C16:1) | 2-Acyl-sn-glycero-3-phosphoglycerol (n-C16:1) + Phosphatidylglycerol (dihexadec-9-enoyl, n-C16:1) -> Acyl phosphatidylglycerol (n-C16:1) + sn-glycero-3-phosphoglycerol(1-) | cytosol | - | FKEICJCK_03801 | -
__Ecoli_panGEMs__CFAS160G: Cyclopropane fatty acid synthase (Phosphatidylglycerol, n-C16:0) | 2 (S)-S-adenosyl-L-methionine + Phosphatidylglycerol (dihexadec-9-enoyl, n-C16:1) -> 2 S-adenosyl-L-homocysteine zwitterion + Cyclopropane phosphatidylglycerol (dihexadec-9,10-cyclo-anoyl, n-C16:0 cyclo) + 2 hydron | cytosol | - | FKEICJCK_01642 | -
__Ecoli_panGEMs__LPLIPAL2ATE161: Lysophospholipase L2 (acyltransferase, 2-acyl-glycerophosphoethanolamine, n-C16:1) | 2-Acyl-sn-glycero-3-phosphoethanolamine (n-C16:1) + Phosphatidylglycerol (dihexadec-9-enoyl, n-C16:1) -> Acyl phosphatidylglycerol (n-C16:1) + glycerophosphatidylethanolamine | cytosol | - | FKEICJCK_03801 | -
__Ecoli_panGEMs__APH141: Acylphosphatase (C14:1) | H2O + Tetradecanoyl-phosphate (n-C14:1) -> 2 hydron + phosphate + myristoleate | cytosol | - | FKEICJCK_00942 | -
__Ecoli_panGEMs__2AGPEAT141: 2-acyl-glycerophospho-ethanolamine acyltransferase (n-C14:1) | 2-Acyl-sn-glycero-3-phosphoethanolamine (n-C14:1) + ATP(4-) + myristoleate -> adenosine 5'-monophosphate(2-) + Phosphatidylethanolamine (ditetradec-7-enoyl, n-C14:1) + diphosphate(3-) | cytosol | - | FKEICJCK_02818 | -
__Ecoli_panGEMs__2AGPGAT141: 2-acyl-glycerophospho-glycerol acyltransferase (n-C14:1) | 2-Acyl-sn-glycero-3-phosphoglycerol (n-C14:1) + ATP(4-) + myristoleate -> adenosine 5'-monophosphate(2-) + Phosphatidylglycerol (ditetradec-7-enoyl, n-C14:1) + diphosphate(3-) | cytosol | - | FKEICJCK_02818 | -
__Ecoli_panGEMs__LPLIPAL2ATG141: Lysophospholipase L2 (acyltransferase, 2-acyl-glycerophosphoglycerol, n-C14:1) | 2-Acyl-sn-glycero-3-phosphoglycerol (n-C14:1) + Phosphatidylglycerol (ditetradec-7-enoyl, n-C14:1) -> Acyl phosphatidylglycerol (n-C14:1) + sn-glycero-3-phosphoglycerol(1-) | cytosol | - | FKEICJCK_03801 | -
__Ecoli_panGEMs__LPLIPAL2ATE141: Lysophospholipase L2 (acyltransferase, 2-acyl-glycerophosphoethanolamine, n-C14:1) | 2-Acyl-sn-glycero-3-phosphoethanolamine (n-C14:1) + Phosphatidylglycerol (ditetradec-7-enoyl, n-C14:1) -> Acyl phosphatidylglycerol (n-C14:1) + glycerophosphatidylethanolamine | cytosol | - | FKEICJCK_03801 | -
__Ecoli_panGEMs__O16AT: Rhamanosyl-N-acetylglucosamyl-undecaprenyl diphosphate O-acetyltransferase (LPS O16 antigen biosynthesis) | acetyl-CoA(4-) + Rhamanosyl-N-acetylglucosamyl-undecaprenyl diphosphate -> O-acetyl-rhamanosyl-N-acetylglucosamyl-undecaprenyl diphosphate + coenzyme A(4-) | cytosol | - | FKEICJCK_02011 | -
__Ecoli_panGEMs__O16GLCT1: Glucosyltransferase I (LPS O16 antigen biosynthesis) | O-acetyl-rhamanosyl-N-acetylglucosamyl-undecaprenyl diphosphate + UDP-alpha-D-glucose(2-) -> Glucosyl-O-acetyl-rhamanosyl-N-acetylglucosamyl-undecaprenyl diphosphate + hydron + UDP(3-) | cytosol | - | FKEICJCK_02010 | -
__Ecoli_panGEMs__O16GALFT: Galactofuranosyltransferase (LPS O16 antigen biosynthesis) | Glucosyl-O-acetyl-rhamanosyl-N-acetylglucosamyl-undecaprenyl diphosphate + UDP-alpha-D-galactofuranose(2-) -> Galactofuranosyl-glucosyl-O-acetyl-rhamanosyl-N-acetylglucosamyl-undecaprenyl diphosphate + hydron + UDP(3-) | cytosol | - | FKEICJCK_02012 | -